Model Exported from COBRA Toolbox (sybirg/S12_gem): pyruvate fermentation to butanol I
Organism: an organism or community that the file does not name
3 reactions and 5 genes.

1. acetyl-CoA C-acetyltransferase;acetoacetyl-CoA thiolase;acetyl-CoA acetyltransferase;acetoacetyl-CoA beta-ketothiolase (ACETYL-COA-ACETYLTRANSFER-RXN)
   2 acetyl-CoA <-> acetoacetyl-CoA + CoA  (unknownCompartment1)
   Genes: RPPX_RS13870 or RPPX_RS18415 or RPPX_RS25450

2. (S)-3-hydroxybutyryl-CoA dehydrogenase;hydroxybutyryl-coA dehydrogenase;(S)-3-hydroxybutanoyl-CoA dehydrogeanse (RXN-11662)
   NAD+ + (S)-3-hydroxybutanoyl-CoA <-> acetoacetyl-CoA + NADH + H+  (unknownCompartment1)
   Genes: RPPX_RS25455

3. butyryl-CoA dehydrogenase;butanoyl-CoA dehydrogenase (BUTYRYL-COA-DEHYDROGENASE-RXN)
   butanoyl-CoA + ETF-Oxidized + H+ <-> crotonyl-CoA + ETF-Reduced  (unknownCompartment1)
   Genes: RPPX_RS25305
   Evidence: PMID 13130521, 13319294, 13130522, 7601336